Selenocompound metabolism - Pseudomonas putida KT2440
KEGG pathway ppu00450
Organism: Pseudomonas putida KT2440 (Prokaryotes > Bacteria > other Gammaproteobacteria > Pseudomonas)
Derived from the reference map by orthology, which does not show that the pathway is active here.
Class: Metabolism > Metabolism of other amino acids

Reactions
  Hydrogen selenide => Selenophosphoric acid. ATP + Hydrogen selenide + H2O <=> AMP + Selenophosphoric acid + Orthophosphate (R03595, EC 2.7.9.3). Catalysed by selenide, water dikinase: selD (PP_0823).
  L-Seryl-tRNA(Sec) + Selenophosphoric acid => L-Selenocysteinyl-tRNA(Sec). L-Seryl-tRNA(Sec) + Selenophosphoric acid <=> L-Selenocysteinyl-tRNA(Sec) + Orthophosphate (R08219, EC 2.9.1.1). Catalysed by L-seryl-tRNA(Ser) seleniumtransferase: selA (PP_0493).
  Selenate => Adenylyl selenate. ATP + Selenate <=> Diphosphate + Adenylyl selenate (R04929, EC 2.7.7.4). Catalysed by bifunctional enzyme CysN/CysC: cysNC (PP_1304); sulfate adenylyltransferase subunit 2: cysD (PP_1303).
  Se-Methyl-L-selenocysteine => Methaneselenol. Se-Methyl-L-selenocysteine + H2O <=> Pyruvate + Ammonia + Methaneselenol (R09366, EC 4.4.1.1). Catalysed by cystathionine gamma-lyase: PP_4594.
  L-Selenocysteine => L-Selenocystathionine. O-Phosphorylhomoserine + L-Selenocysteine <=> L-Selenocystathionine + Orthophosphate (R04944, EC 2.5.1.48). Catalysed by cystathionine gamma-synthase: metB (PP_0659).
  L-Selenocystathionine => Selenohomocysteine. L-Selenocystathionine + H2O <=> Selenohomocysteine + Ammonia + Pyruvate (R04941, EC 4.4.1.13). Catalysed by cysteine-S-conjugate beta-lyase: PP_4348.
  Selenohomocysteine => L-Selenomethionine. Selenohomocysteine + 5-Methyltetrahydropteroyltri-L-glutamate <=> L-Selenomethionine + Tetrahydropteroyltri-L-glutamate (R09365, EC 2.1.1.13, 2.1.1.14). Catalysed by 5-methyltetrahydrofolate--homocysteine methyltransferase: metH (PP_2375); 5-methyltetrahydropteroyltriglutamate--homocysteine methyltransferase: metE (PP_2698), PP_4637.
  L-Selenomethionine => Methaneselenol. L-Selenomethionine + H2O <=> Methaneselenol + Ammonia + 2-Oxobutanoate (R04770, EC 4.4.1.1, 4.4.1.11). Catalysed by cystathionine gamma-lyase: PP_4594; methionine-gamma-lyase: mdeA (PP_1308).
  L-Selenomethionine => Selenomethionyl-tRNA(Met). ATP + L-Selenomethionine + tRNA(Met) <=> AMP + Diphosphate + Selenomethionyl-tRNA(Met) (R04773, EC 6.1.1.10). Catalysed by methionyl-tRNA synthetase: metG (PP_1097).
  L-Selenocysteine => L-Selenocystathionine. O-Succinyl-L-homoserine + L-Selenocysteine <=> L-Selenocystathionine + Succinate (R04946, EC 2.5.1.48). Catalysed by cystathionine gamma-synthase: metB.
